PWY3O-1743 in an organism or community that the file does not name
Subsystem of R_intestinalis_L182 (cumbof/muODE), a genome-scale metabolic model of an organism or community that the file does not name. It holds 3 reactions and 2 genes.

- ATP + D-Mannose => H+ + ADP + D-mannose-6-phosphate in the cytosol. ATP:D-mannose 6-phosphotransferase (EC 2.7.1.1, 2.7.1.2), encoded by LR027880_1_237.
- D-mannose-6-phosphate <=> D-fructose-6-phosphate in the cytosol. D-mannose-6-phosphate aldose-ketose-isomerase (EC 5.3.1.8), encoded by LR027880_1_1073.
- D-mannose-6-phosphate <=> 6-O-phosphonato-beta-D-fructofuranose in the cytosol. D-mannose-6-phosphate aldose-ketose-isomerase (EC 5.3.1.8), encoded by LR027880_1_1073.